modelPP_galactosidase (edkerk/pcSecYeastSpecies): Reactions with no subsystem (part 73 of 115)
Organism: Komagataella phaffii GS115
18090 reactions and 849 genes.

14936. PAS_chr4_0712_OG_EROG_Pmt2p_Pmt5p_Pmt1p_Pmt6p_Pmt4p_complex ER O-glycosylation
   2 Dolichyl phosphate D-mannose + PAS_chr4_0712 => 2 Dolichyl phosphate + PAS_chr4_0712_OG_M1  (endoplasmic reticulum)

14937. PAS chr4 0712 OG M1 ERAD misfold sec Kar2p complex
   12 ATP + 12 H2O + PAS_chr4_0712_OG_M1 => 12 ADP + 12 Phosphate + 12 H+ + PAS_chr4_0712_OG_M1_misf  (endoplasmic reticulum)

14938. PAS chr4 0712 OG M1 ERAD2B
   PAS_chr4_0712_OG_M1_misf => PAS_chr4_0712_OG_M1_misf_G1  (endoplasmic reticulum)

14939. PAS_chr4_0712_OG_M1_ER no real function3
   PAS_chr4_0712_OG_M1_misf_G1 => PAS_chr4_0712_OG_M1_misf_G2  (endoplasmic reticulum)

14940. PAS_chr4_0712_OG_M1_ER no real function4
   PAS_chr4_0712_OG_M1_misf_G2 => PAS_chr4_0712_OG_M1_misf_G3  (endoplasmic reticulum)

14941. PAS chr4 0712 OG M1 GPImisfoldII
   PAS_chr4_0712_OG_M1_misf_G3 => PAS_chr4_0712_OG_M1_misf_G4  (endoplasmic reticulum)

14942. PAS chr4 0712 OG M1 sec Ubc6p Ubc7p Hrd1p Hrd3p Der1p complex
   PAS_chr4_0712_OG_M1_misf_G4 => PAS_chr4_0712_OG_M1_misf_G5  (endoplasmic reticulum)

14943. PAS chr4 0712 OG M1 ERADM2 sec Ubc6p Ubc7p Doa10p complex
   PAS_chr4_0712_OG_M1_misf_G4 => PAS_chr4_0712_OG_M1_misf_G5  (endoplasmic reticulum)

14944. PAS chr4 0712 OG M1 cycle accumulation
   PAS_chr4_0712_OG_M1_misf => PAS_chr4_0712_OG_M1_misf2  (endoplasmic reticulum)

14945. PAS chr4 0712 OG M1 cycle accumulation sec acc kar2p complex
   120 ATP + 120 H2O + PAS_chr4_0712_OG_M1_misf2 => 120 ADP + 120 Phosphate + 120 H+ + PAS_chr4_0712_OG_M1_misfolding_acc  (endoplasmic reticulum)

14946. PAS_chr4_0712_OG_M1_COPII_TransM_ERGL1B_sec_Sec12p_Sar1p_Sec23p_Sec24p_Bet1p_Bos1p_complex Pre budding complex forming for soluble proteins
   H2O + GTP + PAS_chr4_0712_OG_M1 => Phosphate + H+ + GDP + PAS_chr4_0712_OG_M1_COP_coated  (endoplasmic reticulum)

14947. PAS_chr4_0712_OG_M1_COPII_TransM_ERGL1B_sec_Sec12p_Sar1p_Shl23p_Lst1p_Bet1p_Bos1p_complex Pre budding complex forming for soluble proteins
   H2O + GTP + PAS_chr4_0712_OG_M1 => Phosphate + H+ + GDP + PAS_chr4_0712_OG_M1_COP_coated  (endoplasmic reticulum)

14948. PAS_chr4_0730 folding into c
   PAS_chr4_0730_peptide => PAS_chr4_0730_folding  (cytoplasm)

14949. PAS_chr4_0730 Misfolding
   PAS_chr4_0730_folding => PAS_chr4_0730_misfolding  (cytoplasm)

14950. PAS_chr4_0730 Misfolding
   PAS_chr4_0730_misfolding => PAS_chr4_0730_subunit  (cytoplasm)

14951. r_PAS_chr4_0730_subunit_degradation
   304 H2O + 304 ATP + PAS_chr4_0730_subunit => 304 H+ + 304 Phosphate + 5 L-Glutamine + 21 L-Glutamate + 304 ADP + 5 L-Methionine + 11 L-Serine + 11 L-Alanine + 15 L-Aspartate + 20 Glycine + 14 L-Asparagine + 7 L-Arginine + 3 L-Tryptophan + 16 L-Phenylalanine + 12 L-Lysine + 7 L-Tyrosine + 13 L-Threonine + 5 L-Cysteine + 16 L-Leucine + 7 L-Histidine + 20 L-Valine + 11 L-Proline + 16 L-Isoleucine  (cytoplasm)

14952. PAS_chr4_0731 folding into c
   PAS_chr4_0731_peptide => PAS_chr4_0731_folding  (cytoplasm)

14953. PAS_chr4_0731 Misfolding
   PAS_chr4_0731_folding => PAS_chr4_0731_misfolding  (cytoplasm)

14954. PAS_chr4_0731 Misfolding
   PAS_chr4_0731_misfolding => PAS_chr4_0731_subunit  (cytoplasm)

14955. r_PAS_chr4_0731_subunit_degradation
   569 H2O + 569 ATP + PAS_chr4_0731_subunit => 569 H+ + 569 Phosphate + 16 L-Glutamine + 41 L-Glutamate + 569 ADP + 12 L-Methionine + 28 L-Serine + 25 L-Alanine + 31 L-Aspartate + 32 Glycine + 9 L-Asparagine + 20 L-Arginine + 9 L-Phenylalanine + 44 L-Lysine + 9 L-Tyrosine + 23 L-Threonine + 4 L-Cysteine + 45 L-Leucine + 8 L-Histidine + 24 L-Valine + 26 L-Proline + 33 L-Isoleucine  (cytoplasm)

14956. PAS_chr4_0732_Post_translation_PSTA_sec_RAC_complex
   PAS_chr4_0732_peptide => PAS_chr4_0732_translocate_1  (cytoplasm)

14957. PAS_chr4_0732_Post_translation_PSTA_sec_Ssa1_Ydj1_Snl1_complex
   H2O + ATP + PAS_chr4_0732_translocate_1 => H+ + Phosphate + ADP + PAS_chr4_0732_translocate_2  (cytoplasm)

14958. PAS_chr4_0732_Post_translation_PSTA_sec_SEC61SEC63C_complex
   PAS_chr4_0732_translocate_2 => PAS_chr4_0732_translocate_3  (cytoplasm)

14959. PAS_chr4_0732_ERNG_NG_OSTC_complex ER N-glycosylation
   (Glc)3(GlcNAc)2(Man)9(PP-Dol)1 + PAS_chr4_0732 => Dolichyl phosphate + PAS_chr4_0732_G3M9  (endoplasmic reticulum)

14960. PAS_chr4_0732_ERNG_FLI_NG_Cwh41p_complex ER Glycan trimming I
   H2O + PAS_chr4_0732_G3M9 => D-Glucose + PAS_chr4_0732_G2M9  (endoplasmic reticulum)

14961. PAS_chr4_0732_ERNG_FLII_NG_Rot2p_complex ER Glycan trimming II
   H2O + PAS_chr4_0732_G2M9 => D-Glucose + PAS_chr4_0732_G1M9  (endoplasmic reticulum)

14962. PAS_chr4_0732_ERNG_FLIII_NG_Rot2p_complex ER Glycan trimming III
   H2O + PAS_chr4_0732_G1M9 => D-Glucose + PAS_chr4_0732_M9  (endoplasmic reticulum)

14963. PAS_chr4_0732_ERNG_FLIV_NG_Mns1p_complex ER demanosylation I
   H2O + PAS_chr4_0732_M9 => D-Mannose + PAS_chr4_0732_M8  (endoplasmic reticulum)

14964. PAS_chr4_0732_M8_COPII_TransM_ERGL1B_sec_Sec12p_Sar1p_Sec23p_Sec24p_Bet1p_Bos1p_complex Pre budding complex forming for soluble proteins
   H2O + GTP + PAS_chr4_0732_M8 => Phosphate + H+ + GDP + PAS_chr4_0732_M8_COP_coated  (endoplasmic reticulum)

14965. PAS_chr4_0732_M8_COPII_TransM_ERGL1B_sec_Sec12p_Sar1p_Shl23p_Lst1p_Bet1p_Bos1p_complex Pre budding complex forming for soluble proteins
   H2O + GTP + PAS_chr4_0732_M8 => Phosphate + H+ + GDP + PAS_chr4_0732_M8_COP_coated  (endoplasmic reticulum)

14966. PAS chr4 0732 M9 ERAD misfold sec Kar2p complex
   29 ATP + 29 H2O + PAS_chr4_0732_M9 => 29 ADP + 29 Phosphate + 29 H+ + PAS_chr4_0732_M9_misf  (endoplasmic reticulum)

14967. PAS chr4 0732 M9 ERAD2B
   PAS_chr4_0732_M9_misf => PAS_chr4_0732_M9_misf_G1  (endoplasmic reticulum)

14968. PAS_chr4_0732_M9_ER demanosylation_s_ERAD3A_sec_Mns1p_complex
   H2O + PAS_chr4_0732_M9_misf_G1 => D-Mannose + PAS_chr4_0732_M9_misf_G2  (endoplasmic reticulum)

14969. PAS_chr4_0732_M9_ERNG_FL_NG_Htm1p_Pdi1P complex ER demanosylation
   H2O + PAS_chr4_0732_M9_misf_G2 => D-Mannose + PAS_chr4_0732_M9_misf_G3  (endoplasmic reticulum)

14970. PAS chr4 0732 M9 GPImisfoldII
   PAS_chr4_0732_M9_misf_G3 => PAS_chr4_0732_M9_misf_G4  (endoplasmic reticulum)

14971. PAS_chr4_0732_M9_Survaliancecplx formation of misfoled protein_Yos9p_Hrd3p_Hrd1p_Usa1p_Der1p
   PAS_chr4_0732_M9_misf_G4 => PAS_chr4_0732_M9_misf_G5  (endoplasmic reticulum)

14972. PAS chr4 0732 M9 cycle accumulation
   PAS_chr4_0732_M9_misf => PAS_chr4_0732_M9_misf2  (endoplasmic reticulum)

14973. PAS chr4 0732 M9 cycle accumulation sec acc kar2p complex
   290 ATP + 290 H2O + PAS_chr4_0732_M9_misf2 => 290 ADP + 290 Phosphate + 290 H+ + PAS_chr4_0732_M9_misfolding_acc  (endoplasmic reticulum)

14974. PAS_chr4_0736 folding into c
   PAS_chr4_0736_peptide => PAS_chr4_0736_folding  (cytoplasm)

14975. PAS_chr4_0736 Misfolding
   PAS_chr4_0736_folding => PAS_chr4_0736_misfolding  (cytoplasm)

14976. PAS_chr4_0736 Misfolding
   PAS_chr4_0736_misfolding => PAS_chr4_0736_subunit  (cytoplasm)

14977. r_PAS_chr4_0736_subunit_degradation
   573 H2O + 573 ATP + PAS_chr4_0736_subunit => 573 H+ + 573 Phosphate + 16 L-Glutamine + 42 L-Glutamate + 573 ADP + 15 L-Methionine + 21 L-Serine + 28 L-Alanine + 28 L-Aspartate + 33 Glycine + 14 L-Asparagine + 32 L-Arginine + 3 L-Tryptophan + 14 L-Phenylalanine + 34 L-Lysine + 10 L-Tyrosine + 26 L-Threonine + 7 L-Cysteine + 31 L-Leucine + L-Histidine + 30 L-Valine + 25 L-Proline + 32 L-Isoleucine  (cytoplasm)

14978. PAS_chr4_0737_Post_translation_PSTA_sec_RAC_complex
   PAS_chr4_0737_peptide => PAS_chr4_0737_translocate_1  (cytoplasm)

14979. PAS_chr4_0737_Post_translation_PSTA_sec_Ssa1_Ydj1_Snl1_complex
   H2O + ATP + PAS_chr4_0737_translocate_1 => H+ + Phosphate + ADP + PAS_chr4_0737_translocate_2  (cytoplasm)

14980. PAS_chr4_0737_Post_translation_PSTA_sec_SEC61SEC63C_complex
   PAS_chr4_0737_translocate_2 => PAS_chr4_0737_translocate_3  (cytoplasm)

14981. PAS_chr4_0737_OG_EROG_Pmt2p_Pmt5p_Pmt1p_Pmt6p_Pmt4p_complex ER O-glycosylation
   Dolichyl phosphate D-mannose + PAS_chr4_0737 => Dolichyl phosphate + PAS_chr4_0737_OG_M1  (endoplasmic reticulum)

14982. PAS_chr4_0737_OG_M1_ERNG_NG_OSTC_complex ER N-glycosylation
   (Glc)3(GlcNAc)2(Man)9(PP-Dol)1 + PAS_chr4_0737_OG_M1 => Dolichyl phosphate + PAS_chr4_0737_OG_M1_G3M9  (endoplasmic reticulum)

14983. PAS_chr4_0737_OG_M1_ERNG_FLI_NG_Cwh41p_complex ER Glycan trimming I
   H2O + PAS_chr4_0737_OG_M1_G3M9 => D-Glucose + PAS_chr4_0737_OG_M1_G2M9  (endoplasmic reticulum)

14984. PAS_chr4_0737_OG_M1_ERNG_FLII_NG_Rot2p_complex ER Glycan trimming II
   H2O + PAS_chr4_0737_OG_M1_G2M9 => D-Glucose + PAS_chr4_0737_OG_M1_G1M9  (endoplasmic reticulum)

14985. PAS_chr4_0737_OG_M1_ERNG_FLIII_NG_Rot2p_complex ER Glycan trimming III
   H2O + PAS_chr4_0737_OG_M1_G1M9 => D-Glucose + PAS_chr4_0737_OG_M1_M9  (endoplasmic reticulum)

14986. PAS_chr4_0737_OG_M1_ERNG_FLIV_NG_Mns1p_complex ER demanosylation I
   H2O + PAS_chr4_0737_OG_M1_M9 => D-Mannose + PAS_chr4_0737_OG_M1_M8  (endoplasmic reticulum)

14987. PAS_chr4_0737_OG_M1_M8_COPII_TransM_ERGL1B_sec_Sec12p_Sar1p_Sec23p_Sec24p_Bet1p_Bos1p_complex Pre budding complex forming for soluble proteins
   H2O + GTP + PAS_chr4_0737_OG_M1_M8 => Phosphate + H+ + GDP + PAS_chr4_0737_OG_M1_M8_COP_coated  (endoplasmic reticulum)

14988. PAS_chr4_0737_OG_M1_M8_COPII_TransM_ERGL1B_sec_Sec12p_Sar1p_Shl23p_Lst1p_Bet1p_Bos1p_complex Pre budding complex forming for soluble proteins
   H2O + GTP + PAS_chr4_0737_OG_M1_M8 => Phosphate + H+ + GDP + PAS_chr4_0737_OG_M1_M8_COP_coated  (endoplasmic reticulum)

14989. PAS chr4 0737 OG M1 M9 ERAD misfold sec Kar2p complex
   8 ATP + 8 H2O + PAS_chr4_0737_OG_M1_M9 => 8 ADP + 8 Phosphate + 8 H+ + PAS_chr4_0737_OG_M1_M9_misf  (endoplasmic reticulum)

14990. PAS chr4 0737 OG M1 M9 ERAD2B
   PAS_chr4_0737_OG_M1_M9_misf => PAS_chr4_0737_OG_M1_M9_misf_G1  (endoplasmic reticulum)

14991. PAS_chr4_0737_OG_M1_M9_ER demanosylation_s_ERAD3A_sec_Mns1p_complex
   H2O + PAS_chr4_0737_OG_M1_M9_misf_G1 => D-Mannose + PAS_chr4_0737_OG_M1_M9_misf_G2  (endoplasmic reticulum)

14992. PAS_chr4_0737_OG_M1_M9_ERNG_FL_NG_Htm1p_Pdi1P complex ER demanosylation
   H2O + PAS_chr4_0737_OG_M1_M9_misf_G2 => D-Mannose + PAS_chr4_0737_OG_M1_M9_misf_G3  (endoplasmic reticulum)

14993. PAS chr4 0737 OG M1 M9 GPImisfoldII
   PAS_chr4_0737_OG_M1_M9_misf_G3 => PAS_chr4_0737_OG_M1_M9_misf_G4  (endoplasmic reticulum)

14994. PAS_chr4_0737_OG_M1_M9_Survaliancecplx formation of misfoled protein_Yos9p_Hrd3p_Hrd1p_Usa1p_Der1p
   PAS_chr4_0737_OG_M1_M9_misf_G4 => PAS_chr4_0737_OG_M1_M9_misf_G5  (endoplasmic reticulum)

14995. PAS chr4 0737 OG M1 M9 cycle accumulation
   PAS_chr4_0737_OG_M1_M9_misf => PAS_chr4_0737_OG_M1_M9_misf2  (endoplasmic reticulum)

14996. PAS chr4 0737 OG M1 M9 cycle accumulation sec acc kar2p complex
   80 ATP + 80 H2O + PAS_chr4_0737_OG_M1_M9_misf2 => 80 ADP + 80 Phosphate + 80 H+ + PAS_chr4_0737_OG_M1_M9_misfolding_acc  (endoplasmic reticulum)

14997. PAS_chr4_0743_Post_translation_PSTA_sec_RAC_complex
   PAS_chr4_0743_peptide => PAS_chr4_0743_translocate_1  (cytoplasm)

14998. PAS_chr4_0743_Post_translation_PSTA_sec_Ssa1_Ydj1_Snl1_complex
   H2O + ATP + PAS_chr4_0743_translocate_1 => H+ + Phosphate + ADP + PAS_chr4_0743_translocate_2  (cytoplasm)

14999. PAS_chr4_0743_Post_translation_PSTA_sec_SEC61SEC63C_complex
   PAS_chr4_0743_translocate_2 => PAS_chr4_0743_translocate_3  (cytoplasm)

15000. PAS_chr4_0743_ERNG_NG_OSTC_complex ER N-glycosylation
   2 (Glc)3(GlcNAc)2(Man)9(PP-Dol)1 + PAS_chr4_0743 => 2 Dolichyl phosphate + PAS_chr4_0743_G3M9  (endoplasmic reticulum)

15001. PAS_chr4_0743_ERNG_FLI_NG_Cwh41p_complex ER Glycan trimming I
   2 H2O + PAS_chr4_0743_G3M9 => 2 D-Glucose + PAS_chr4_0743_G2M9  (endoplasmic reticulum)

15002. PAS_chr4_0743_ERNG_FLII_NG_Rot2p_complex ER Glycan trimming II
   2 H2O + PAS_chr4_0743_G2M9 => 2 D-Glucose + PAS_chr4_0743_G1M9  (endoplasmic reticulum)

15003. PAS_chr4_0743_ERNG_FLIII_NG_Rot2p_complex ER Glycan trimming III
   2 H2O + PAS_chr4_0743_G1M9 => 2 D-Glucose + PAS_chr4_0743_M9  (endoplasmic reticulum)

15004. PAS_chr4_0743_ERNG_FLIV_NG_Mns1p_complex ER demanosylation I
   2 H2O + PAS_chr4_0743_M9 => 2 D-Mannose + PAS_chr4_0743_M8  (endoplasmic reticulum)

15005. PAS_chr4_0743_M8_COPII_TransM_ERGL1B_sec_Sec12p_Sar1p_Sec23p_Sec24p_Bet1p_Bos1p_complex Pre budding complex forming for soluble proteins
   H2O + GTP + PAS_chr4_0743_M8 => Phosphate + H+ + GDP + PAS_chr4_0743_M8_COP_coated  (endoplasmic reticulum)

15006. PAS_chr4_0743_M8_COPII_TransM_ERGL1B_sec_Sec12p_Sar1p_Shl23p_Lst1p_Bet1p_Bos1p_complex Pre budding complex forming for soluble proteins
   H2O + GTP + PAS_chr4_0743_M8 => Phosphate + H+ + GDP + PAS_chr4_0743_M8_COP_coated  (endoplasmic reticulum)

15007. PAS chr4 0743 M9 ERAD misfold sec Kar2p complex
   10 ATP + 10 H2O + PAS_chr4_0743_M9 => 10 ADP + 10 Phosphate + 10 H+ + PAS_chr4_0743_M9_misf  (endoplasmic reticulum)

15008. PAS chr4 0743 M9 ERAD2B
   PAS_chr4_0743_M9_misf => PAS_chr4_0743_M9_misf_G1  (endoplasmic reticulum)

15009. PAS_chr4_0743_M9_ER demanosylation_s_ERAD3A_sec_Mns1p_complex
   2 H2O + PAS_chr4_0743_M9_misf_G1 => 2 D-Mannose + PAS_chr4_0743_M9_misf_G2  (endoplasmic reticulum)

15010. PAS_chr4_0743_M9_ERNG_FL_NG_Htm1p_Pdi1P complex ER demanosylation
   2 H2O + PAS_chr4_0743_M9_misf_G2 => 2 D-Mannose + PAS_chr4_0743_M9_misf_G3  (endoplasmic reticulum)

15011. PAS chr4 0743 M9 GPImisfoldII
   PAS_chr4_0743_M9_misf_G3 => PAS_chr4_0743_M9_misf_G4  (endoplasmic reticulum)

15012. PAS chr4 0743 M9 sec Ubc6p Ubc7p Hrd1p Hrd3p Der1p complex
   PAS_chr4_0743_M9_misf_G4 => PAS_chr4_0743_M9_misf_G5  (endoplasmic reticulum)

15013. PAS chr4 0743 M9 ERADM2 sec Ubc6p Ubc7p Doa10p complex
   PAS_chr4_0743_M9_misf_G4 => PAS_chr4_0743_M9_misf_G5  (endoplasmic reticulum)

15014. PAS chr4 0743 M9 cycle accumulation
   PAS_chr4_0743_M9_misf => PAS_chr4_0743_M9_misf2  (endoplasmic reticulum)

15015. PAS chr4 0743 M9 cycle accumulation sec acc kar2p complex
   100 ATP + 100 H2O + PAS_chr4_0743_M9_misf2 => 100 ADP + 100 Phosphate + 100 H+ + PAS_chr4_0743_M9_misfolding_acc  (endoplasmic reticulum)

15016. PAS_chr4_0777_Post_translation_PSTA_sec_RAC_complex
   PAS_chr4_0777_peptide => PAS_chr4_0777_translocate_1  (cytoplasm)

15017. PAS_chr4_0777_Post_translation_PSTA_sec_Ssa1_Ydj1_Snl1_complex
   H2O + ATP + PAS_chr4_0777_translocate_1 => H+ + Phosphate + ADP + PAS_chr4_0777_translocate_2  (cytoplasm)

15018. PAS_chr4_0777_Post_translation_PSTA_sec_SEC61SEC63C_complex
   PAS_chr4_0777_translocate_2 => PAS_chr4_0777_translocate_3  (cytoplasm)

15019. PAS_chr4_0777_ERNG_NG_OSTC_complex ER N-glycosylation
   2 (Glc)3(GlcNAc)2(Man)9(PP-Dol)1 + PAS_chr4_0777 => 2 Dolichyl phosphate + PAS_chr4_0777_G3M9  (endoplasmic reticulum)

15020. PAS_chr4_0777_ERNG_FLI_NG_Cwh41p_complex ER Glycan trimming I
   2 H2O + PAS_chr4_0777_G3M9 => 2 D-Glucose + PAS_chr4_0777_G2M9  (endoplasmic reticulum)

15021. PAS_chr4_0777_ERNG_FLII_NG_Rot2p_complex ER Glycan trimming II
   2 H2O + PAS_chr4_0777_G2M9 => 2 D-Glucose + PAS_chr4_0777_G1M9  (endoplasmic reticulum)

15022. PAS_chr4_0777_ERNG_FLIII_NG_Rot2p_complex ER Glycan trimming III
   2 H2O + PAS_chr4_0777_G1M9 => 2 D-Glucose + PAS_chr4_0777_M9  (endoplasmic reticulum)

15023. PAS_chr4_0777_ERNG_FLIV_NG_Mns1p_complex ER demanosylation I
   2 H2O + PAS_chr4_0777_M9 => 2 D-Mannose + PAS_chr4_0777_M8  (endoplasmic reticulum)

15024. PAS_chr4_0777_M8_COPII_TransM_ERGL1B_sec_Sec12p_Sar1p_Sec23p_Sec24p_Bet1p_Bos1p_complex Pre budding complex forming for soluble proteins
   H2O + GTP + PAS_chr4_0777_M8 => Phosphate + H+ + GDP + PAS_chr4_0777_M8_COP_coated  (endoplasmic reticulum)

15025. PAS_chr4_0777_M8_COPII_TransM_ERGL1B_sec_Sec12p_Sar1p_Shl23p_Lst1p_Bet1p_Bos1p_complex Pre budding complex forming for soluble proteins
   H2O + GTP + PAS_chr4_0777_M8 => Phosphate + H+ + GDP + PAS_chr4_0777_M8_COP_coated  (endoplasmic reticulum)

15026. PAS chr4 0777 M9 ERAD misfold sec Kar2p complex
   19 ATP + 19 H2O + PAS_chr4_0777_M9 => 19 ADP + 19 Phosphate + 19 H+ + PAS_chr4_0777_M9_misf  (endoplasmic reticulum)

15027. PAS chr4 0777 M9 ERAD2B
   PAS_chr4_0777_M9_misf => PAS_chr4_0777_M9_misf_G1  (endoplasmic reticulum)

15028. PAS_chr4_0777_M9_ER demanosylation_s_ERAD3A_sec_Mns1p_complex
   2 H2O + PAS_chr4_0777_M9_misf_G1 => 2 D-Mannose + PAS_chr4_0777_M9_misf_G2  (endoplasmic reticulum)

15029. PAS_chr4_0777_M9_ERNG_FL_NG_Htm1p_Pdi1P complex ER demanosylation
   2 H2O + PAS_chr4_0777_M9_misf_G2 => 2 D-Mannose + PAS_chr4_0777_M9_misf_G3  (endoplasmic reticulum)

15030. PAS chr4 0777 M9 GPImisfoldII
   PAS_chr4_0777_M9_misf_G3 => PAS_chr4_0777_M9_misf_G4  (endoplasmic reticulum)

15031. PAS chr4 0777 M9 sec Ubc6p Ubc7p Hrd1p Hrd3p Der1p complex
   PAS_chr4_0777_M9_misf_G4 => PAS_chr4_0777_M9_misf_G5  (endoplasmic reticulum)

15032. PAS chr4 0777 M9 ERADM2 sec Ubc6p Ubc7p Doa10p complex
   PAS_chr4_0777_M9_misf_G4 => PAS_chr4_0777_M9_misf_G5  (endoplasmic reticulum)

15033. PAS chr4 0777 M9 cycle accumulation
   PAS_chr4_0777_M9_misf => PAS_chr4_0777_M9_misf2  (endoplasmic reticulum)

15034. PAS chr4 0777 M9 cycle accumulation sec acc kar2p complex
   190 ATP + 190 H2O + PAS_chr4_0777_M9_misf2 => 190 ADP + 190 Phosphate + 190 H+ + PAS_chr4_0777_M9_misfolding_acc  (endoplasmic reticulum)

15035. PAS_chr4_0780_Post_translation_PSTA_sec_RAC_complex
   PAS_chr4_0780_peptide => PAS_chr4_0780_translocate_1  (cytoplasm)

15036. PAS_chr4_0780_Post_translation_PSTA_sec_Ssa1_Ydj1_Snl1_complex
   H2O + ATP + PAS_chr4_0780_translocate_1 => H+ + Phosphate + ADP + PAS_chr4_0780_translocate_2  (cytoplasm)

15037. PAS_chr4_0780_Post_translation_PSTA_sec_SEC61SEC63C_complex
   PAS_chr4_0780_translocate_2 => PAS_chr4_0780_translocate_3  (cytoplasm)

15038. PAS_chr4_0783 folding into c
   PAS_chr4_0783_peptide => PAS_chr4_0783_folding  (cytoplasm)

15039. PAS_chr4_0783 Misfolding
   PAS_chr4_0783_folding => PAS_chr4_0783_misfolding  (cytoplasm)

15040. PAS_chr4_0783 Misfolding
   PAS_chr4_0783_misfolding => PAS_chr4_0783_subunit  (cytoplasm)

15041. r_PAS_chr4_0783_subunit_degradation
   807 H2O + 807 ATP + PAS_chr4_0783_subunit => 807 H+ + 807 Phosphate + 19 L-Glutamine + 39 L-Glutamate + 807 ADP + 12 L-Methionine + 50 L-Serine + 57 L-Alanine + 42 L-Aspartate + 47 Glycine + 25 L-Asparagine + 25 L-Arginine + 13 L-Tryptophan + 18 L-Phenylalanine + 38 L-Lysine + 21 L-Tyrosine + 43 L-Threonine + 11 L-Cysteine + 55 L-Leucine + 12 L-Histidine + 40 L-Valine + 20 L-Proline + 35 L-Isoleucine  (cytoplasm)

15042. PAS_chr4_0784_Post_translation_PSTA_sec_RAC_complex
   PAS_chr4_0784_peptide => PAS_chr4_0784_translocate_1  (cytoplasm)

15043. PAS_chr4_0784_Post_translation_PSTA_sec_Ssa1_Ydj1_Snl1_complex
   H2O + ATP + PAS_chr4_0784_translocate_1 => H+ + Phosphate + ADP + PAS_chr4_0784_translocate_2  (cytoplasm)

15044. PAS_chr4_0784_Post_translation_PSTA_sec_SEC61SEC63C_complex
   PAS_chr4_0784_translocate_2 => PAS_chr4_0784_translocate_3  (cytoplasm)

15045. PAS_chr4_0784_ERNG_NG_OSTC_complex ER N-glycosylation
   (Glc)3(GlcNAc)2(Man)9(PP-Dol)1 + PAS_chr4_0784 => Dolichyl phosphate + PAS_chr4_0784_G3M9  (endoplasmic reticulum)

15046. PAS_chr4_0784_ERNG_FLI_NG_Cwh41p_complex ER Glycan trimming I
   H2O + PAS_chr4_0784_G3M9 => D-Glucose + PAS_chr4_0784_G2M9  (endoplasmic reticulum)

15047. PAS_chr4_0784_ERNG_FLII_NG_Rot2p_complex ER Glycan trimming II
   H2O + PAS_chr4_0784_G2M9 => D-Glucose + PAS_chr4_0784_G1M9  (endoplasmic reticulum)

15048. PAS_chr4_0784_ERNG_FLIII_NG_Rot2p_complex ER Glycan trimming III
   H2O + PAS_chr4_0784_G1M9 => D-Glucose + PAS_chr4_0784_M9  (endoplasmic reticulum)

15049. PAS_chr4_0784_ERNG_FLIV_NG_Mns1p_complex ER demanosylation I
   H2O + PAS_chr4_0784_M9 => D-Mannose + PAS_chr4_0784_M8  (endoplasmic reticulum)

15050. PAS_chr4_0784_M8_COPII_TransM_ERGL1B_sec_Sec12p_Sar1p_Sec23p_Sec24p_Bet1p_Bos1p_complex Pre budding complex forming for soluble proteins
   H2O + GTP + PAS_chr4_0784_M8 => Phosphate + H+ + GDP + PAS_chr4_0784_M8_COP_coated  (endoplasmic reticulum)

15051. PAS_chr4_0784_M8_COPII_TransM_ERGL1B_sec_Sec12p_Sar1p_Shl23p_Lst1p_Bet1p_Bos1p_complex Pre budding complex forming for soluble proteins
   H2O + GTP + PAS_chr4_0784_M8 => Phosphate + H+ + GDP + PAS_chr4_0784_M8_COP_coated  (endoplasmic reticulum)

15052. PAS chr4 0784 M9 ERAD misfold sec Kar2p complex
   8 ATP + 8 H2O + PAS_chr4_0784_M9 => 8 ADP + 8 Phosphate + 8 H+ + PAS_chr4_0784_M9_misf  (endoplasmic reticulum)

15053. PAS chr4 0784 M9 ERAD2B
   PAS_chr4_0784_M9_misf => PAS_chr4_0784_M9_misf_G1  (endoplasmic reticulum)

15054. PAS_chr4_0784_M9_ER demanosylation_s_ERAD3A_sec_Mns1p_complex
   H2O + PAS_chr4_0784_M9_misf_G1 => D-Mannose + PAS_chr4_0784_M9_misf_G2  (endoplasmic reticulum)

15055. PAS_chr4_0784_M9_ERNG_FL_NG_Htm1p_Pdi1P complex ER demanosylation
   H2O + PAS_chr4_0784_M9_misf_G2 => D-Mannose + PAS_chr4_0784_M9_misf_G3  (endoplasmic reticulum)

15056. PAS chr4 0784 M9 GPImisfoldII
   PAS_chr4_0784_M9_misf_G3 => PAS_chr4_0784_M9_misf_G4  (endoplasmic reticulum)

15057. PAS chr4 0784 M9 sec Ubc6p Ubc7p Hrd1p Hrd3p Der1p complex
   PAS_chr4_0784_M9_misf_G4 => PAS_chr4_0784_M9_misf_G5  (endoplasmic reticulum)

15058. PAS chr4 0784 M9 ERADM2 sec Ubc6p Ubc7p Doa10p complex
   PAS_chr4_0784_M9_misf_G4 => PAS_chr4_0784_M9_misf_G5  (endoplasmic reticulum)

15059. PAS chr4 0784 M9 cycle accumulation
   PAS_chr4_0784_M9_misf => PAS_chr4_0784_M9_misf2  (endoplasmic reticulum)

15060. PAS chr4 0784 M9 cycle accumulation sec acc kar2p complex
   80 ATP + 80 H2O + PAS_chr4_0784_M9_misf2 => 80 ADP + 80 Phosphate + 80 H+ + PAS_chr4_0784_M9_misfolding_acc  (endoplasmic reticulum)

15061. PAS_chr4_0785 folding into c
   PAS_chr4_0785_peptide => PAS_chr4_0785_folding  (cytoplasm)

15062. PAS_chr4_0785 Misfolding
   PAS_chr4_0785_folding => PAS_chr4_0785_misfolding  (cytoplasm)

15063. PAS_chr4_0785 Misfolding
   PAS_chr4_0785_misfolding => PAS_chr4_0785_subunit  (cytoplasm)

15064. r_PAS_chr4_0785_subunit_degradation
   482 H2O + 482 ATP + PAS_chr4_0785_subunit => 482 H+ + 482 Phosphate + 12 L-Glutamine + 24 L-Glutamate + 482 ADP + 11 L-Methionine + 27 L-Serine + 30 L-Alanine + 23 L-Aspartate + 35 Glycine + 16 L-Asparagine + 21 L-Arginine + 8 L-Tryptophan + 10 L-Phenylalanine + 21 L-Lysine + 19 L-Tyrosine + 14 L-Threonine + 7 L-Cysteine + 20 L-Leucine + 11 L-Histidine + 19 L-Valine + 19 L-Proline + 25 L-Isoleucine  (cytoplasm)

15065. PAS_chr4_0786 folding into c
   PAS_chr4_0786_peptide => PAS_chr4_0786_folding  (cytoplasm)

15066. PAS_chr4_0786 Misfolding
   PAS_chr4_0786_folding => PAS_chr4_0786_misfolding  (cytoplasm)

15067. PAS_chr4_0786 Misfolding
   PAS_chr4_0786_misfolding => PAS_chr4_0786_subunit  (cytoplasm)

15068. r_PAS_chr4_0786_subunit_degradation
   200 H2O + 200 ATP + PAS_chr4_0786_subunit => 200 H+ + 200 Phosphate + 3 L-Glutamine + 6 L-Glutamate + 200 ADP + 2 L-Methionine + 9 L-Serine + 13 L-Alanine + 11 L-Aspartate + 25 Glycine + 8 L-Asparagine + 5 L-Arginine + 5 L-Phenylalanine + 8 L-Lysine + L-Tyrosine + 15 L-Threonine + 2 L-Cysteine + 7 L-Leucine + 7 L-Histidine + 14 L-Valine + 6 L-Proline + 8 L-Isoleucine  (cytoplasm)

15069. PAS_chr4_0790 folding into c
   PAS_chr4_0790_peptide => PAS_chr4_0790_folding  (cytoplasm)

15070. PAS_chr4_0790 Misfolding
   PAS_chr4_0790_folding => PAS_chr4_0790_misfolding  (cytoplasm)

15071. PAS_chr4_0790 Misfolding
   PAS_chr4_0790_misfolding => PAS_chr4_0790_subunit  (cytoplasm)

15072. r_PAS_chr4_0790_subunit_degradation
   1409 H2O + 1409 ATP + PAS_chr4_0790_subunit => 1409 H+ + 1409 Phosphate + 35 L-Glutamine + 67 L-Glutamate + 1409 ADP + 17 L-Methionine + 72 L-Serine + 38 L-Alanine + 84 L-Aspartate + 67 Glycine + 61 L-Asparagine + 48 L-Arginine + 21 L-Tryptophan + 59 L-Phenylalanine + 85 L-Lysine + 49 L-Tyrosine + 61 L-Threonine + 12 L-Cysteine + 92 L-Leucine + 28 L-Histidine + 68 L-Valine + 51 L-Proline + 70 L-Isoleucine  (cytoplasm)

15073. PAS_chr4_0806 signal peptide recognition
   PAS_chr4_0806_peptide => PAS_chr4_0806_translocate_1  (cytoplasm)

15074. PAS_chr4_0806 signal peptide recognition
   PAS_chr4_0806_translocate_1 => PAS_chr4_0806_translocate_2  (cytoplasm)

15075. Biding of PAS_chr4_0806-SRPC-SRC to the translocator SEC61C SRCPC and SRC dissociation
   2 H2O + 2 GTP + PAS_chr4_0806_translocate_2 => H+ + 2 Phosphate + 2 GDP + PAS_chr4_0806_translocate_3  (cytoplasm)

15076. Biding of PAS_chr4_0806-SRPC-SRC to the translocator SEC61C alternative SRCPC and SRC dissociation
   2 H2O + 2 GTP + PAS_chr4_0806_translocate_2 => H+ + 2 Phosphate + 2 GDP + PAS_chr4_0806_translocate_3  (cytoplasm)

15077. PAS_chr4_0806_ERNG_NG_OSTC_complex ER N-glycosylation
   2 (Glc)3(GlcNAc)2(Man)9(PP-Dol)1 + PAS_chr4_0806 => 2 Dolichyl phosphate + PAS_chr4_0806_G3M9  (endoplasmic reticulum)

15078. PAS_chr4_0806_ERNG_FLI_NG_Cwh41p_complex ER Glycan trimming I
   2 H2O + PAS_chr4_0806_G3M9 => 2 D-Glucose + PAS_chr4_0806_G2M9  (endoplasmic reticulum)

15079. PAS_chr4_0806_ERNG_FLII_NG_Rot2p_complex ER Glycan trimming II
   2 H2O + PAS_chr4_0806_G2M9 => 2 D-Glucose + PAS_chr4_0806_G1M9  (endoplasmic reticulum)

15080. PAS_chr4_0806_ERNG_FLIII_NG_Rot2p_complex ER Glycan trimming III
   2 H2O + PAS_chr4_0806_G1M9 => 2 D-Glucose + PAS_chr4_0806_M9  (endoplasmic reticulum)

15081. PAS_chr4_0806_ERNG_FLIV_NG_Mns1p_complex ER demanosylation I
   2 H2O + PAS_chr4_0806_M9 => 2 D-Mannose + PAS_chr4_0806_M8  (endoplasmic reticulum)

15082. PAS_chr4_0806_M8_s_COPII_normal_ERGL1A_sec_Sec12p_Sar1p_Sec23p_Sec24p_Erv29p_Bet1p_Bos1p_complex Pre budding complex forming for soluble proteins
   H2O + GTP + PAS_chr4_0806_M8 => Phosphate + H+ + GDP + PAS_chr4_0806_M8_COP_coated  (endoplasmic reticulum)

15083. PAS_chr4_0806_M8_s_COPII_normal_ERGL1A_sec_Sec12p_Sar1p_Shl23p_Lst1p_Erv29p_Bet1p_Bos1p_complex Pre budding complex forming for soluble proteins
   H2O + GTP + PAS_chr4_0806_M8 => Phosphate + H+ + GDP + PAS_chr4_0806_M8_COP_coated  (endoplasmic reticulum)

15084. PAS chr4 0806 M9 ERAD misfold sec Kar2p complex
   17 ATP + 17 H2O + PAS_chr4_0806_M9 => 17 ADP + 17 Phosphate + 17 H+ + PAS_chr4_0806_M9_misf  (endoplasmic reticulum)

15085. PAS chr4 0806 M9 ERAD2B
   PAS_chr4_0806_M9_misf => PAS_chr4_0806_M9_misf_G1  (endoplasmic reticulum)

15086. PAS_chr4_0806_M9_ER demanosylation_s_ERAD3A_sec_Mns1p_complex
   2 H2O + PAS_chr4_0806_M9_misf_G1 => 2 D-Mannose + PAS_chr4_0806_M9_misf_G2  (endoplasmic reticulum)

15087. PAS_chr4_0806_M9_ERNG_FL_NG_Htm1p_Pdi1P complex ER demanosylation
   2 H2O + PAS_chr4_0806_M9_misf_G2 => 2 D-Mannose + PAS_chr4_0806_M9_misf_G3  (endoplasmic reticulum)

15088. PAS chr4 0806 M9 GPImisfoldII
   PAS_chr4_0806_M9_misf_G3 => PAS_chr4_0806_M9_misf_G4  (endoplasmic reticulum)

15089. PAS_chr4_0806_M9_Survaliancecplx formation of misfoled protein_Yos9p_Hrd3p_Hrd1p_Usa1p_Der1p
   PAS_chr4_0806_M9_misf_G4 => PAS_chr4_0806_M9_misf_G5  (endoplasmic reticulum)

15090. PAS chr4 0806 M9 cycle accumulation
   PAS_chr4_0806_M9_misf => PAS_chr4_0806_M9_misf2  (endoplasmic reticulum)

15091. PAS chr4 0806 M9 cycle accumulation sec acc kar2p complex
   170 ATP + 170 H2O + PAS_chr4_0806_M9_misf2 => 170 ADP + 170 Phosphate + 170 H+ + PAS_chr4_0806_M9_misfolding_acc  (endoplasmic reticulum)

15092. PAS_chr4_0815 folding into c
   PAS_chr4_0815_peptide => PAS_chr4_0815_folding  (cytoplasm)

15093. PAS_chr4_0815 Misfolding
   PAS_chr4_0815_folding => PAS_chr4_0815_misfolding  (cytoplasm)

15094. PAS_chr4_0815 Misfolding
   PAS_chr4_0815_misfolding => PAS_chr4_0815_subunit  (cytoplasm)

15095. r_PAS_chr4_0815_subunit_degradation
   444 H2O + 444 ATP + PAS_chr4_0815_subunit => 444 H+ + 444 Phosphate + 7 L-Glutamine + 19 L-Glutamate + 444 ADP + 5 L-Methionine + 23 L-Serine + 36 L-Alanine + 22 L-Aspartate + 27 Glycine + 18 L-Asparagine + 6 L-Arginine + L-Tryptophan + 15 L-Phenylalanine + 28 L-Lysine + 8 L-Tyrosine + 19 L-Threonine + 2 L-Cysteine + 33 L-Leucine + 4 L-Histidine + 32 L-Valine + 15 L-Proline + 23 L-Isoleucine  (cytoplasm)

15096. PAS_chr4_0816 folding into c
   PAS_chr4_0816_peptide => PAS_chr4_0816_folding  (cytoplasm)

15097. PAS_chr4_0816 Misfolding
   PAS_chr4_0816_folding => PAS_chr4_0816_misfolding  (cytoplasm)

15098. PAS_chr4_0816 Misfolding
   PAS_chr4_0816_misfolding => PAS_chr4_0816_subunit  (cytoplasm)

15099. r_PAS_chr4_0816_subunit_degradation
   1015 H2O + 1015 ATP + PAS_chr4_0816_subunit => 1015 H+ + 1015 Phosphate + 26 L-Glutamine + 60 L-Glutamate + 1015 ADP + 16 L-Methionine + 44 L-Serine + 47 L-Alanine + 48 L-Aspartate + 60 Glycine + 36 L-Asparagine + 54 L-Arginine + 13 L-Tryptophan + 31 L-Phenylalanine + 37 L-Lysine + 42 L-Tyrosine + 48 L-Threonine + 10 L-Cysteine + 67 L-Leucine + 22 L-Histidine + 49 L-Valine + 34 L-Proline + 38 L-Isoleucine  (cytoplasm)

15100. PAS_chr4_0818 folding into c
   PAS_chr4_0818_peptide => PAS_chr4_0818_folding  (cytoplasm)

15101. PAS_chr4_0818 Misfolding
   PAS_chr4_0818_folding => PAS_chr4_0818_misfolding  (cytoplasm)

15102. PAS_chr4_0818 Misfolding
   PAS_chr4_0818_misfolding => PAS_chr4_0818_subunit  (cytoplasm)

15103. r_PAS_chr4_0818_subunit_degradation
   364 H2O + 364 ATP + PAS_chr4_0818_subunit => 364 H+ + 364 Phosphate + 10 L-Glutamine + 23 L-Glutamate + 364 ADP + 10 L-Methionine + 16 L-Serine + 10 L-Alanine + 13 L-Aspartate + 18 Glycine + 14 L-Asparagine + 17 L-Arginine + 5 L-Tryptophan + 12 L-Phenylalanine + 21 L-Lysine + 9 L-Tyrosine + 19 L-Threonine + 9 L-Cysteine + 26 L-Leucine + 5 L-Histidine + 14 L-Valine + 9 L-Proline + 21 L-Isoleucine  (cytoplasm)

15104. PAS_chr4_0826 folding into c
   PAS_chr4_0826_peptide => PAS_chr4_0826_folding  (cytoplasm)

15105. PAS_chr4_0826 Misfolding
   PAS_chr4_0826_folding => PAS_chr4_0826_misfolding  (cytoplasm)

15106. PAS_chr4_0826 Misfolding
   PAS_chr4_0826_misfolding => PAS_chr4_0826_subunit  (cytoplasm)

15107. r_PAS_chr4_0826_subunit_degradation
   435 H2O + 435 ATP + PAS_chr4_0826_subunit => 435 H+ + 435 Phosphate + 10 L-Glutamine + 22 L-Glutamate + 435 ADP + 5 L-Methionine + 24 L-Serine + 19 L-Alanine + 24 L-Aspartate + 14 Glycine + 24 L-Asparagine + 21 L-Arginine + 2 L-Tryptophan + 15 L-Phenylalanine + 21 L-Lysine + 8 L-Tyrosine + 16 L-Threonine + 7 L-Cysteine + 22 L-Leucine + 7 L-Histidine + 30 L-Valine + 19 L-Proline + 26 L-Isoleucine  (cytoplasm)

15108. PAS_chr4_0830 signal peptide recognition
   PAS_chr4_0830_peptide => PAS_chr4_0830_translocate_1  (cytoplasm)

15109. PAS_chr4_0830 signal peptide recognition
   PAS_chr4_0830_translocate_1 => PAS_chr4_0830_translocate_2  (cytoplasm)

15110. Biding of PAS_chr4_0830-SRPC-SRC to the translocator SEC61C SRCPC and SRC dissociation
   2 H2O + 2 GTP + PAS_chr4_0830_translocate_2 => H+ + 2 Phosphate + 2 GDP + PAS_chr4_0830_translocate_3  (cytoplasm)

15111. Biding of PAS_chr4_0830-SRPC-SRC to the translocator SEC61C alternative SRCPC and SRC dissociation
   2 H2O + 2 GTP + PAS_chr4_0830_translocate_2 => H+ + 2 Phosphate + 2 GDP + PAS_chr4_0830_translocate_3  (cytoplasm)

15112. PAS_chr4_0830_OG_EROG_Pmt2p_Pmt5p_Pmt1p_Pmt6p_Pmt4p_complex ER O-glycosylation
   Dolichyl phosphate D-mannose + PAS_chr4_0830 => Dolichyl phosphate + PAS_chr4_0830_OG_M1  (endoplasmic reticulum)

15113. PAS_chr4_0830_OG_M1_ERNG_NG_OSTC_complex ER N-glycosylation
   (Glc)3(GlcNAc)2(Man)9(PP-Dol)1 + PAS_chr4_0830_OG_M1 => Dolichyl phosphate + PAS_chr4_0830_OG_M1_G3M9  (endoplasmic reticulum)

15114. PAS_chr4_0830_OG_M1_ERNG_FLI_NG_Cwh41p_complex ER Glycan trimming I
   H2O + PAS_chr4_0830_OG_M1_G3M9 => D-Glucose + PAS_chr4_0830_OG_M1_G2M9  (endoplasmic reticulum)

15115. PAS_chr4_0830_OG_M1_ERNG_FLII_NG_Rot2p_complex ER Glycan trimming II
   H2O + PAS_chr4_0830_OG_M1_G2M9 => D-Glucose + PAS_chr4_0830_OG_M1_G1M9  (endoplasmic reticulum)

15116. PAS_chr4_0830_OG_M1_ERNG_FLIII_NG_Rot2p_complex ER Glycan trimming III
   H2O + PAS_chr4_0830_OG_M1_G1M9 => D-Glucose + PAS_chr4_0830_OG_M1_M9  (endoplasmic reticulum)

15117. PAS_chr4_0830_OG_M1_ERNG_FLIV_NG_Mns1p_complex ER demanosylation I
   H2O + PAS_chr4_0830_OG_M1_M9 => D-Mannose + PAS_chr4_0830_OG_M1_M8  (endoplasmic reticulum)

15118. PAS_chr4_0830_OG_M1_M8_COPII_TransM_ERGL1B_sec_Sec12p_Sar1p_Sec23p_Sec24p_Bet1p_Bos1p_complex Pre budding complex forming for soluble proteins
   H2O + GTP + PAS_chr4_0830_OG_M1_M8 => Phosphate + H+ + GDP + PAS_chr4_0830_OG_M1_M8_COP_coated  (endoplasmic reticulum)

15119. PAS_chr4_0830_OG_M1_M8_COPII_TransM_ERGL1B_sec_Sec12p_Sar1p_Shl23p_Lst1p_Bet1p_Bos1p_complex Pre budding complex forming for soluble proteins
   H2O + GTP + PAS_chr4_0830_OG_M1_M8 => Phosphate + H+ + GDP + PAS_chr4_0830_OG_M1_M8_COP_coated  (endoplasmic reticulum)

15120. PAS chr4 0830 OG M1 M9 ERAD misfold sec Kar2p complex
   12 ATP + 12 H2O + PAS_chr4_0830_OG_M1_M9 => 12 ADP + 12 Phosphate + 12 H+ + PAS_chr4_0830_OG_M1_M9_misf  (endoplasmic reticulum)

15121. PAS chr4 0830 OG M1 M9 ERAD2B
   PAS_chr4_0830_OG_M1_M9_misf => PAS_chr4_0830_OG_M1_M9_misf_G1  (endoplasmic reticulum)

15122. PAS_chr4_0830_OG_M1_M9_ER demanosylation_s_ERAD3A_sec_Mns1p_complex
   H2O + PAS_chr4_0830_OG_M1_M9_misf_G1 => D-Mannose + PAS_chr4_0830_OG_M1_M9_misf_G2  (endoplasmic reticulum)

15123. PAS_chr4_0830_OG_M1_M9_ERNG_FL_NG_Htm1p_Pdi1P complex ER demanosylation
   H2O + PAS_chr4_0830_OG_M1_M9_misf_G2 => D-Mannose + PAS_chr4_0830_OG_M1_M9_misf_G3  (endoplasmic reticulum)

15124. PAS chr4 0830 OG M1 M9 GPImisfoldII
   PAS_chr4_0830_OG_M1_M9_misf_G3 => PAS_chr4_0830_OG_M1_M9_misf_G4  (endoplasmic reticulum)

15125. PAS_chr4_0830_OG_M1_M9_Survaliancecplx formation of misfoled protein_Yos9p_Hrd3p_Hrd1p_Usa1p_Der1p
   PAS_chr4_0830_OG_M1_M9_misf_G4 => PAS_chr4_0830_OG_M1_M9_misf_G5  (endoplasmic reticulum)

15126. PAS chr4 0830 OG M1 M9 cycle accumulation
   PAS_chr4_0830_OG_M1_M9_misf => PAS_chr4_0830_OG_M1_M9_misf2  (endoplasmic reticulum)

15127. PAS chr4 0830 OG M1 M9 cycle accumulation sec acc kar2p complex
   120 ATP + 120 H2O + PAS_chr4_0830_OG_M1_M9_misf2 => 120 ADP + 120 Phosphate + 120 H+ + PAS_chr4_0830_OG_M1_M9_misfolding_acc  (endoplasmic reticulum)

15128. PAS_chr4_0836_Post_translation_PSTA_sec_RAC_complex
   PAS_chr4_0836_peptide => PAS_chr4_0836_translocate_1  (cytoplasm)

15129. PAS_chr4_0836_Post_translation_PSTA_sec_Ssa1_Ydj1_Snl1_complex
   H2O + ATP + PAS_chr4_0836_translocate_1 => H+ + Phosphate + ADP + PAS_chr4_0836_translocate_2  (cytoplasm)

15130. PAS_chr4_0836_Post_translation_PSTA_sec_SEC61SEC63C_complex
   PAS_chr4_0836_translocate_2 => PAS_chr4_0836_translocate_3  (cytoplasm)

15131. PAS_chr4_0840 signal peptide recognition
   PAS_chr4_0840_peptide => PAS_chr4_0840_translocate_1  (cytoplasm)

15132. PAS_chr4_0840 signal peptide recognition
   PAS_chr4_0840_translocate_1 => PAS_chr4_0840_translocate_2  (cytoplasm)

15133. Biding of PAS_chr4_0840-SRPC-SRC to the translocator SEC61C SRCPC and SRC dissociation
   2 H2O + 2 GTP + PAS_chr4_0840_translocate_2 => H+ + 2 Phosphate + 2 GDP + PAS_chr4_0840_translocate_3  (cytoplasm)

15134. Biding of PAS_chr4_0840-SRPC-SRC to the translocator SEC61C alternative SRCPC and SRC dissociation
   2 H2O + 2 GTP + PAS_chr4_0840_translocate_2 => H+ + 2 Phosphate + 2 GDP + PAS_chr4_0840_translocate_3  (cytoplasm)

15135. PAS_chr4_0842 folding into c
   PAS_chr4_0842_peptide => PAS_chr4_0842_folding  (cytoplasm)

15136. PAS_chr4_0842 Misfolding
   PAS_chr4_0842_folding => PAS_chr4_0842_misfolding  (cytoplasm)

15137. PAS_chr4_0842 Misfolding
   PAS_chr4_0842_misfolding => PAS_chr4_0842_subunit  (cytoplasm)

15138. r_PAS_chr4_0842_subunit_degradation
   416 H2O + 416 ATP + PAS_chr4_0842_subunit => 416 H+ + 416 Phosphate + 15 L-Glutamine + 26 L-Glutamate + 416 ADP + 4 L-Methionine + 20 L-Serine + 16 L-Alanine + 21 L-Aspartate + 22 Glycine + 18 L-Asparagine + 8 L-Arginine + 5 L-Tryptophan + 17 L-Phenylalanine + 30 L-Lysine + 16 L-Tyrosine + 13 L-Threonine + 4 L-Cysteine + 30 L-Leucine + 10 L-Histidine + 17 L-Valine + 14 L-Proline + 15 L-Isoleucine  (cytoplasm)

15139. PAS_chr4_0847 folding into c
   PAS_chr4_0847_peptide => PAS_chr4_0847_folding  (cytoplasm)

15140. PAS_chr4_0847 Misfolding
   PAS_chr4_0847_folding => PAS_chr4_0847_misfolding  (cytoplasm)

15141. PAS_chr4_0847 Misfolding
   PAS_chr4_0847_misfolding => PAS_chr4_0847_subunit  (cytoplasm)

15142. r_PAS_chr4_0847_subunit_degradation
   531 H2O + 531 ATP + PAS_chr4_0847_subunit => 531 H+ + 531 Phosphate + 11 L-Glutamine + 44 L-Glutamate + 531 ADP + 5 L-Methionine + 25 L-Serine + 18 L-Alanine + 30 L-Aspartate + 17 Glycine + 22 L-Asparagine + 14 L-Arginine + 10 L-Tryptophan + 24 L-Phenylalanine + 19 L-Lysine + 17 L-Tyrosine + 15 L-Threonine + L-Cysteine + 48 L-Leucine + 12 L-Histidine + 32 L-Valine + 27 L-Proline + 19 L-Isoleucine  (cytoplasm)

15143. PAS_chr4_0865 folding into c
   PAS_chr4_0865_peptide => PAS_chr4_0865_folding  (cytoplasm)

15144. PAS_chr4_0865 Misfolding
   PAS_chr4_0865_folding => PAS_chr4_0865_misfolding  (cytoplasm)

15145. PAS_chr4_0865 Misfolding
   PAS_chr4_0865_misfolding => PAS_chr4_0865_subunit  (cytoplasm)

15146. r_PAS_chr4_0865_subunit_degradation
   617 H2O + 617 ATP + PAS_chr4_0865_subunit => 617 H+ + 617 Phosphate + 20 L-Glutamine + 33 L-Glutamate + 617 ADP + 8 L-Methionine + 50 L-Serine + 27 L-Alanine + 26 L-Aspartate + 31 Glycine + 22 L-Asparagine + 23 L-Arginine + 8 L-Tryptophan + 22 L-Phenylalanine + 21 L-Lysine + 16 L-Tyrosine + 21 L-Threonine + 10 L-Cysteine + 42 L-Leucine + 14 L-Histidine + 35 L-Valine + 23 L-Proline + 24 L-Isoleucine  (cytoplasm)

15147. PAS_chr4_0874_Post_translation_PSTA_sec_RAC_complex
   PAS_chr4_0874_peptide => PAS_chr4_0874_translocate_1  (cytoplasm)

15148. PAS_chr4_0874_Post_translation_PSTA_sec_Ssa1_Ydj1_Snl1_complex
   H2O + ATP + PAS_chr4_0874_translocate_1 => H+ + Phosphate + ADP + PAS_chr4_0874_translocate_2  (cytoplasm)

15149. PAS_chr4_0874_Post_translation_PSTA_sec_SEC61SEC63C_complex
   PAS_chr4_0874_translocate_2 => PAS_chr4_0874_translocate_3  (cytoplasm)

15150. PAS_chr4_0877_Post_translation_PSTA_sec_RAC_complex
   PAS_chr4_0877_peptide => PAS_chr4_0877_translocate_1  (cytoplasm)

15151. PAS_chr4_0877_Post_translation_PSTA_sec_Ssa1_Ydj1_Snl1_complex
   H2O + ATP + PAS_chr4_0877_translocate_1 => H+ + Phosphate + ADP + PAS_chr4_0877_translocate_2  (cytoplasm)